EMBL GEMs Bdellovibrio bacteriovorus EC13: genome-scale metabolic model of Bdellovibrio bacteriovorus EC13
Built automatically with CarveMe from the RefSeq genome (Machado et al. 2018, PMID 30192979).

The model has 1240 reactions, 937 metabolites and 506 genes. Metabolites by compartment: cytosol 679, periplasm 150, extracellular space 108.
The model file names no subsystems; reactions are grouped by the subsystem or pathway that their identifiers have in BiGG, VMH, KEGG or MetaCyc, so a group may be only a fragment of its pathway.

Subsystems (reactions, genes):
- Exchange and demand reactions: 108, 0
- Cofactor and Prosthetic Group Biosynthesis: 104, 78
- Glycerophospholipid metabolism: 101, 16
- Nucleotide Salvage Pathway: 89, 43
- Cell Envelope Biosynthesis: 84, 31
- Transport, Inner Membrane: 62, 17
- Transport, Outer Membrane Porin: 56, 1
- Membrane Lipid Metabolism: 53, 20
- Lipopolysaccharide Biosynthesis / Recycling: 46, 21
- Alternate Carbon Metabolism: 38, 33
- Transport: 35, 27
- Murein Recycling: 29, 26
- Purine and Pyrimidine Biosynthesis: 25, 20
- Transport, extracellular: 23, 11
- Inorganic Ion Transport and Metabolism: 23, 11
- Reactions with no subsystem: 20, 11
- Arginine and proline metabolism: 19, 17
- Glycolysis / Gluconeogenesis: 19, 25
- Methionine Metabolism: 18, 8
- Murein Biosynthesis: 12, 11
- Citric Acid Cycle: 12, 12
- Tyrosine, Tryptophan, and Phenylalanine Metabolism: 12, 7
- Cysteine Metabolism: 11, 12
- Oxidative Phosphorylation: 11, 12
- Threonine and Lysine Metabolism: 10, 9
- Glycine and Serine Metabolism: 9, 5
- Pentose phosphate pathway: 9, 7
- Folate Metabolism: 8, 6
- 4 hydroxyphenylacetate catabolism: 7, 3
- Pyruvate metabolism: 7, 7
- Alanine and Aspartate Metabolism: 7, 7
- Histidine metabolism: 7, 6
- Amino acids and related molecules: 7, 4
- Aromatic Compounds Degradation, B Ketoadipate pathway: 6, 1
- Lysine metabolism: 6, 2
- Sterol Biosynthesis: 6, 3
- Nitrogen metabolism: 6, 6
- Valine, leucine, and isoleucine metabolism: 6, 4
- Tyrosine metabolism: 5, 4
- Anaplerotic Reactions: 5, 5
- Transport, Outer Membrane: 4, 1
- Carbohydrates and related molecules: 4, 3
- Vitamins and Cofactor Biosynthesis: 4, 4
- Amino Acid Metabolism: 4, 2
- Methylglyoxal Metabolism: 4, 5
- Pyrimidine metabolism: 4, 3
- Central Metabolism: 4, 7
- Fatty Acid Degradation: 3, 3
- Nucleotide Metabolism: 3, 3
- TCA cycle: 3, 4
- Fatty Acid Metabolism: 3, 2
- Fatty acid activation: 3, 2
- Energy Metabolism: 3, 1
- Glutamate metabolism: 3, 2
- Glycine, serine, alanine, and threonine metabolism: 3, 2
- NAD Metabolism: 3, 2
- Lipids: 2, 1
- Propanoate metabolism: 2, 3
- Glycerolipid metabolism: 2, 3
- Redox Metabolism: 2, 4
- Tryptophan metabolism: 2, 2
- cyanophycin metabolism: 2, 2
- Membrane bioenergetics: 2, 1
- Riboflavin metabolism: 2, 2
- Glycine, serine and threonine metabolism: 2, 0
- Glyoxylate Metabolism: 2, 1
- Glutathione metabolism: 2, 3
- Biomass and maintenance functions: 2, 3
- Gluconeogenesis: 2, 2
- Aromatic Compound degradation: 2, 1
- Benzoate degradation: 1, 1
- Aminosugars metabolism: 1, 0
- Nucleotides: 1, 1
- IMP Biosynthesis: 1, 1
- Urea cycle/amino group metabolism: 1, 1
- Lysine biosynthesis: 1, 1
- UTP/CTP de novo Synthesis: 1, 1
- One carbon pool by folate: 1, 2
- Membrane Metabolism: 1, 0
- Glyoxylate and dicarboxylate metabolism: 1, 2
- Other Amino Acid Metabolism: 1, 1
- Butanoate metabolism: 1, 3
- Terpenoid backbone biosynthesis: 1, 1
- Citrate cycle (TCA cycle): 1, 1
- Channel-type facilitator: 1, 2
- Anaplerotic Pathway: 1, 0
- Starch and sucrose metabolism: 1, 1
- Fructose and mannose metabolism: 1, 2
- Inositol phosphate metabolism: 1, 0
- 1 2 Propanediol Catabolism: 1, 1
- Inositol Metabolism: 1, 1
- Other: 1, 0
- Nitrite metabolism: 1, 1
- Photorespiration/Glyoxylate Degredation: 1, 0
- Folate biosynthesis: 1, 0
- Respiration: 1, 1
- CoA Biosynthesis: 1, 1
- Nucleotides and nucleic acids: 1, 1
- Vitamin B6 metabolism: 1, 1
- Pyridoxine Metabolism: 1, 1
- Alanine, aspartate and glutamate metabolism: 1, 1
- Lipopolysaccharide biosynthesis: 1, 1
- Cofactor and Prosthetic Group Metabolism: 1, 6
- ATP-driven transport: 1, 5
- Sulfur metabolism: 1, 0
- Aminosugar metabolism: 1, 1

Biomass reaction Biomass reaction: 0.000215957 10-Formyltetrahydrofolate + 0.497466 L-Alanine + 0.000215957 S-Adenosyl-L-methionine + 0.286451 L-Arginine + 0.233442 L-Asparagine + 0.233442 L-Aspartate + 52.4155 ATP + 0.00504062 Calcium + 0.00504062 Chloride + 0.000557809 Coenzyme A + 9.68419e-05 Co2+ + 0.129292 CTP + 0.000686609 Cu2+ + 0.0886878 L-Cysteine + 0.0253397 DATP + 0.0261638 DCTP + 0.0261638 DGTP + 0.0253397 DTTP + 0.000215957 Flavin adenine dinucleotide oxidized + 0.00650293 Fe2+ + 0.00756142 Fe3+ + 0.254849 L-Glutamine + 0.254849 L-Glutamate + 0.59329 Glycine + 0.208303 GTP + 47.0666 H2O + 0.0917461 L-Histidine + 0.281354 L-Isoleucine + 0.189029 Potassium + 0.436303 L-Leucine + 0.332324 L-Lysine + 0.148832 L-Methionine + 0.00840103 Magnesium + 0.000215957 5,10-Methylenetetrahydrofolate + 0.000669178 Mn2+ + 9.68419e-05 Menaquinol 8 + 0.00177318 Nicotinamide adenine dinucleotide + 0.000432883 Nicotinamide adenine dinucleotide phosphate + 0.179414 L-Phenylalanine + 0.214074 L-Proline + 0.000215957 Pyridoxal 5'-phosphate + 0.000215957 Riboflavin + 0.208977 L-Serine + 0.004201 Sulfate + 0.000215957 5,6,7,8-Tetrahydrofolate + 0.000215957 Thiamine diphosphate + 0.245675 L-Threonine + 0.0550478 L-Tryptophan + 0.133541 L-Tyrosine + 0.0968419 Undecaprenyl-diphospho-N-acetylmuramoyl-(N-acetylglucosamine)-L-ala-D-glu-meso-2,6-diaminopimeloyl-D-ala-D-ala + 0.139553 UTP + 0.409798 L-Valine + 0.000330231 Zinc => 52.2462 ADP + 52.2462 H+ + 52.242 Phosphate + 0.749462 Diphosphate